One subsystem of iLB1025_tmp (combogenomics/SyntheticMicrobialLoop), a genome-scale metabolic model of an organism or community that the file does not name: 54 reactions and 14 genes.
The model file names no subsystems; reactions are grouped by the subsystem or pathway that their identifiers have in BiGG, VMH, KEGG or MetaCyc, so a group may be only a fragment of its pathway.

reaction | equation | compartment | EC | gene rule | PMID
glycerol-3-phosphate: acyl-ACP acyltransferase (14:0) | Glycerol 3-phosphate + Myristoyl-[acyl-carrier protein] (C14:0) -> 1-Tetradecanoyl-sn-glycerol-3-phosphate + Acyl-carrier protein | chloroplast | 2.3.1.15 | 311281 | -
1-Tetradecanoyl-sn-glycerol-3-phosphate O-acyltransferase (16:0) (ACP Substrate) | 1-Tetradecanoyl-sn-glycerol-3-phosphate + Palmitoy-[acyl-carrier protein] (C16:0) -> Acyl-carrier protein + 1-Tetradecanoyl-2-Hexadecanoyl-sn-glycerol-3-phosphate | chloroplast | - | 310014 | -
Phosphatidate phosphatase(14:0/16:0) chloroplast | H2O + 1-Tetradecanoyl-2-Hexadecanoyl-sn-glycerol-3-phosphate -> 1,2-Diacyl-sn-glycerol(14:0/16:0) + Phosphate | chloroplast | - | 304892 | -
1-Tetradecanoyl-sn-glycerol-3-phosphate O-acyltransferase (16:1(9Z)) (ACP Substrate) | 1-Tetradecanoyl-sn-glycerol-3-phosphate + (9Z)-hexadecenoyl-[acyl-carrier protein] -> Acyl-carrier protein + 1-Tetradecanoyl-2-9-Hexadecenoyl-sn-glycerol-3-phosphate | chloroplast | - | 310014 | -
Phosphatidate phosphatase(14:0/16:1(9Z)) chloroplast | H2O + 1-Tetradecanoyl-2-9-Hexadecenoyl-sn-glycerol-3-phosphate -> 1,2-Diacyl-sn-glycerol(14:0/16:1(9Z)) + Phosphate | chloroplast | - | 304892 | -
glycerol-3-phosphate: acyl-ACP acyltransferase (16:1(9Z)) | Glycerol 3-phosphate + (9Z)-hexadecenoyl-[acyl-carrier protein] -> 1-9-Hexadecenoyl-sn-glycerol-3-phosphate + Acyl-carrier protein | chloroplast | - | 311281 | -
1-9-Hexadecenoyl-sn-glycerol-3-phosphate O-acyltransferase (16:0) (ACP Substrate) | 1-9-Hexadecenoyl-sn-glycerol-3-phosphate + Palmitoy-[acyl-carrier protein] (C16:0) -> Acyl-carrier protein + 1-9-Hexadecenoyl-2-Hexadecanoyl-sn-glycerol-3-phosphate | chloroplast | - | 310014 | -
Phosphatidate phosphatase(16:1(9Z)/16:0) chloroplast | H2O + 1-9-Hexadecenoyl-2-Hexadecanoyl-sn-glycerol-3-phosphate -> 1,2-Diacyl-sn-glycerol(16:1(9Z)/16:0) + Phosphate | chloroplast | - | 304892 | -
Monogalactosyldiacylglycerol synthase(16:1(9Z)/16:0) | 1,2-Diacyl-sn-glycerol(16:1(9Z)/16:0) + UDP-alpha-D-galactose -> H+ + 1,2-Diacyl-3-O-galactosyl-sn-glycerol(16:1(9Z)/16:0) + UDP | chloroplast | - | 304454 or 301435 or 309038 | -
Galactolipid galactosyltransferase(20:5(5Z,8Z,11Z,14Z,17Z)/16:1(9Z)) | 1,2-Diacyl-3-O-galactosyl-sn-glycerol(16:1(9Z)/16:0) + 1,2-Diacyl-3-O-galactosyl-sn-glycerol(20:5(5Z,8Z,11Z,14Z,17Z)/16:1(9Z)) -> 1,2-Diacyl-sn-glycerol(16:1(9Z)/16:0) + Digalactosyl-diacylglycerol(20:5(5Z,8Z,11Z,14Z,17Z)/16:1(9Z)) | chloroplast | - | 312047 | -
Galactolipid acylhydrolase (DGDG)(20:5(5Z,8Z,11Z,14Z,17Z)/16:1(9Z)) | Digalactosyl-diacylglycerol(20:5(5Z,8Z,11Z,14Z,17Z)/16:1(9Z)) + 2 H2O -> 3-(6-O-alpha-D-galactosyl-beta-D-Galactosyl)-sn-glycerol + 2 H+ + (9Z)-hexadecenoate + (5Z,8Z,11Z,14Z,17Z)-eicosapentaenoic acid | chloroplast | - | 312027 | -
Galactolipid galactosyltransferase(20:5(5Z,8Z,11Z,14Z,17Z)/16:2(9Z,12Z)) | 1,2-Diacyl-3-O-galactosyl-sn-glycerol(16:1(9Z)/16:0) + 1,2-Diacyl-3-O-galactosyl-sn-glycerol(20:5(5Z,8Z,11Z,14Z,17Z)/16:2(9Z,12Z)) -> 1,2-Diacyl-sn-glycerol(16:1(9Z)/16:0) + Digalactosyl-diacylglycerol(20:5(5Z,8Z,11Z,14Z,17Z)/16:2(9Z,12Z)) | chloroplast | - | 312047 | -
Galactolipid acylhydrolase (DGDG)(20:5(5Z,8Z,11Z,14Z,17Z)/16:2(9Z,12Z)) | Digalactosyl-diacylglycerol(20:5(5Z,8Z,11Z,14Z,17Z)/16:2(9Z,12Z)) + 2 H2O -> 3-(6-O-alpha-D-galactosyl-beta-D-Galactosyl)-sn-glycerol + 2 H+ + (9Z,12Z)-hexadecadienoate (C16:2) + (5Z,8Z,11Z,14Z,17Z)-eicosapentaenoic acid | chloroplast | - | 312027 | -
Galactolipid acylhydrolase (MGDG)(16:1(9Z)/16:0) | 2 H2O + 1,2-Diacyl-3-O-galactosyl-sn-glycerol(16:1(9Z)/16:0) -> 3-beta-D-Galactosyl-sn-glycerol + 2 H+ + Hexadecanoate (C16:0) + (9Z)-hexadecenoate | chloroplast | - | 312027 | -
CDP-diacylglycerol synthase (16:1(9Z)/16:0) chloroplast | CTP + H+ + 1-9-Hexadecenoyl-2-Hexadecanoyl-sn-glycerol-3-phosphate -> CDP-1,2-diacyl-sn-glycerol(16:1(9Z)/16:0) + Diphosphate | chloroplast | - | 304481 | -
1-9-Hexadecenoyl-sn-glycerol-3-phosphate O-acyltransferase (16:1(9Z)) (ACP Substrate) | 1-9-Hexadecenoyl-sn-glycerol-3-phosphate + (9Z)-hexadecenoyl-[acyl-carrier protein] -> Acyl-carrier protein + 1-9-Hexadecenoyl-2-9-Hexadecenoyl-sn-glycerol-3-phosphate | chloroplast | - | 310014 | -
Phosphatidate phosphatase(16:1(9Z)/16:1(9Z)) chloroplast | H2O + 1-9-Hexadecenoyl-2-9-Hexadecenoyl-sn-glycerol-3-phosphate -> 1,2-Diacyl-sn-glycerol(16:1(9Z)/16:1(9Z)) + Phosphate | chloroplast | - | 304892 | -
Monogalactosyldiacylglycerol synthase(16:1(9Z)/16:1(9Z)) | 1,2-Diacyl-sn-glycerol(16:1(9Z)/16:1(9Z)) + UDP-alpha-D-galactose -> H+ + 1,2-Diacyl-3-O-galactosyl-sn-glycerol(16:1(9Z)/16:1(9Z)) + UDP | chloroplast | - | 304454 or 301435 or 309038 | -
Delta-12 desaturase (16:1(9Z)/16:2(9Z,12Z))(MGDG sn-2) | 2 Ferredoxin (reduced) [2Fe-2S] + 2 H+ + 1,2-Diacyl-3-O-galactosyl-sn-glycerol(16:1(9Z)/16:1(9Z)) + Oxygen -> 2 Ferredoxin (oxidized) [2Fe-2S] + 2 H2O + 1,2-Diacyl-3-O-galactosyl-sn-glycerol(16:1(9Z)/16:2(9Z,12Z)) | chloroplast | - | 300552 | -
Delta-6` desaturase (16:1(9Z)/16:3(6Z,9Z,12Z))(MGDG sn-2) | 2 Ferredoxin (reduced) [2Fe-2S] + 2 H+ + 1,2-Diacyl-3-O-galactosyl-sn-glycerol(16:1(9Z)/16:2(9Z,12Z)) + Oxygen -> 2 Ferredoxin (oxidized) [2Fe-2S] + 2 H2O + 1,2-Diacyl-3-O-galactosyl-sn-glycerol(16:1(9Z)/16:3(6Z,9Z,12Z)) | chloroplast | - | 305685 | -
Galactolipid acylhydrolase (MGDG)(16:1(9Z)/16:3(6Z,9Z,12Z)) | 2 H2O + 1,2-Diacyl-3-O-galactosyl-sn-glycerol(16:1(9Z)/16:3(6Z,9Z,12Z)) -> 3-beta-D-Galactosyl-sn-glycerol + 2 H+ + (6Z,9Z,12Z)-hexadecatrienoate (C16:3) + (9Z)-hexadecenoate | chloroplast | - | 312027 | -
Delta-12 desaturase (16:2(9Z,12Z)/16:3(6Z,9Z,12Z))(MGDG sn-1) | 2 Ferredoxin (reduced) [2Fe-2S] + 2 H+ + 1,2-Diacyl-3-O-galactosyl-sn-glycerol(16:1(9Z)/16:3(6Z,9Z,12Z)) + Oxygen -> 2 Ferredoxin (oxidized) [2Fe-2S] + 2 H2O + 1,2-Diacyl-3-O-galactosyl-sn-glycerol(16:2(9Z,12Z)/16:3(6Z,9Z,12Z)) | chloroplast | - | 300552 | -
Galactolipid acylhydrolase (MGDG)(16:2(9Z,12Z)/16:3(6Z,9Z,12Z)) | 2 H2O + 1,2-Diacyl-3-O-galactosyl-sn-glycerol(16:2(9Z,12Z)/16:3(6Z,9Z,12Z)) -> 3-beta-D-Galactosyl-sn-glycerol + 2 H+ + (6Z,9Z,12Z)-hexadecatrienoate (C16:3) + (9Z,12Z)-hexadecadienoate (C16:2) | chloroplast | - | 312027 | -
Galactolipid acylhydrolase (MGDG)(16:1(9Z)/16:2(9Z,12Z)) | 2 H2O + 1,2-Diacyl-3-O-galactosyl-sn-glycerol(16:1(9Z)/16:2(9Z,12Z)) -> 3-beta-D-Galactosyl-sn-glycerol + 2 H+ + (9Z,12Z)-hexadecadienoate (C16:2) + (9Z)-hexadecenoate | chloroplast | - | 312027 | -
Galactolipid galactosyltransferase(20:5(5Z,8Z,11Z,14Z,17Z)/16:1(9Z)) | 1,2-Diacyl-3-O-galactosyl-sn-glycerol(16:1(9Z)/16:1(9Z)) + 1,2-Diacyl-3-O-galactosyl-sn-glycerol(20:5(5Z,8Z,11Z,14Z,17Z)/16:1(9Z)) -> 1,2-Diacyl-sn-glycerol(16:1(9Z)/16:1(9Z)) + Digalactosyl-diacylglycerol(20:5(5Z,8Z,11Z,14Z,17Z)/16:1(9Z)) | chloroplast | - | 312047 | -
Galactolipid galactosyltransferase(20:5(5Z,8Z,11Z,14Z,17Z)/16:2(9Z,12Z)) | 1,2-Diacyl-3-O-galactosyl-sn-glycerol(16:1(9Z)/16:1(9Z)) + 1,2-Diacyl-3-O-galactosyl-sn-glycerol(20:5(5Z,8Z,11Z,14Z,17Z)/16:2(9Z,12Z)) -> 1,2-Diacyl-sn-glycerol(16:1(9Z)/16:1(9Z)) + Digalactosyl-diacylglycerol(20:5(5Z,8Z,11Z,14Z,17Z)/16:2(9Z,12Z)) | chloroplast | - | 312047 | -
Galactolipid acylhydrolase (MGDG)(16:1(9Z)/16:1(9Z)) | 2 H2O + 1,2-Diacyl-3-O-galactosyl-sn-glycerol(16:1(9Z)/16:1(9Z)) -> 3-beta-D-Galactosyl-sn-glycerol + 2 H+ + 2 (9Z)-hexadecenoate | chloroplast | - | 312027 | -
1-9-hexadecenoyl-sn-glycerol-3-phosphate O-acyltransferase (18:1(9Z)) (ACP Substrate) | 1-9-Hexadecenoyl-sn-glycerol-3-phosphate + (9Z)-octadecenoyl-[acyl-carrier-protein] -> Acyl-carrier protein + 1-9-hexadecenoyl-2-9-octadecenoyl-sn-glycerol-3-phosphate | chloroplast | - | 310014 | -
1-5,8,11,14,17-Eicosapentaenoyl-sn-glycerol-3-phosphate O-acyltransferase (16:0) (ACP Substrate) | 1-5,8,11,14,17-Icosapentaenoyl-sn-glycerol-3-phosphate + Palmitoy-[acyl-carrier protein] (C16:0) -> Acyl-carrier protein + 1-5,8,11,14,17-Eicosapentaenoyl-2-Hexadecanoyl-sn-glycerol-3-phosphate | chloroplast | - | 310014 | -
Phosphatidate phosphatase(20:5(5Z,8Z,11Z,14Z,17Z)/16:0) chloroplast | H2O + 1-5,8,11,14,17-Eicosapentaenoyl-2-Hexadecanoyl-sn-glycerol-3-phosphate -> 1,2-Diacyl-sn-glycerol(20:5(5Z,8Z,11Z,14Z,17Z)/16:0) + Phosphate | chloroplast | - | 304892 | -
CDP-diacylglycerol synthase (20:5(5Z,8Z,11Z,14Z,17Z)/16:0) chloroplast | CTP + H+ + 1-5,8,11,14,17-Eicosapentaenoyl-2-Hexadecanoyl-sn-glycerol-3-phosphate -> CDP-1,2-diacyl-sn-glycerol(20:5(5Z,8Z,11Z,14Z,17Z)/16:0) + Diphosphate | chloroplast | - | 304481 | -
1-5,8,11,14,17-Eicosapentaenoyl-sn-glycerol-3-phosphate O-acyltransferase (16:1(9Z)) (ACP Substrate) | 1-5,8,11,14,17-Icosapentaenoyl-sn-glycerol-3-phosphate + (9Z)-hexadecenoyl-[acyl-carrier protein] -> Acyl-carrier protein + 1-5,8,11,14,17-Eicosapentaenoyl-2-9-Hexadecenoyl-sn-glycerol-3-phosphate | chloroplast | - | 310014 | -
Phosphatidate phosphatase(20:5(5Z,8Z,11Z,14Z,17Z)/16:1(9Z)) chloroplast | H2O + 1-5,8,11,14,17-Eicosapentaenoyl-2-9-Hexadecenoyl-sn-glycerol-3-phosphate -> 1,2-Diacyl-sn-glycerol(20:5(5Z,8Z,11Z,14Z,17Z)/16:1(9Z)) + Phosphate | chloroplast | - | 304892 | -
Monogalactosyldiacylglycerol synthase(20:5(5Z,8Z,11Z,14Z,17Z)/16:1(9Z)) | 1,2-Diacyl-sn-glycerol(20:5(5Z,8Z,11Z,14Z,17Z)/16:1(9Z)) + UDP-alpha-D-galactose -> H+ + 1,2-Diacyl-3-O-galactosyl-sn-glycerol(20:5(5Z,8Z,11Z,14Z,17Z)/16:1(9Z)) + UDP | chloroplast | - | 304454 or 301435 or 309038 | -
Delta-12 desaturase (20:5(5Z,8Z,11Z,14Z,17Z)/16:2(9Z,12Z))(MGDG sn-2) | 2 Ferredoxin (reduced) [2Fe-2S] + 2 H+ + 1,2-Diacyl-3-O-galactosyl-sn-glycerol(20:5(5Z,8Z,11Z,14Z,17Z)/16:1(9Z)) + Oxygen -> 2 Ferredoxin (oxidized) [2Fe-2S] + 2 H2O + 1,2-Diacyl-3-O-galactosyl-sn-glycerol(20:5(5Z,8Z,11Z,14Z,17Z)/16:2(9Z,12Z)) | chloroplast | - | 300552 | -
Delta-6` desaturase (20:5(5Z,8Z,11Z,14Z,17Z)/16:3(6Z,9Z,12Z))(MGDG sn-2) | 2 Ferredoxin (reduced) [2Fe-2S] + 2 H+ + 1,2-Diacyl-3-O-galactosyl-sn-glycerol(20:5(5Z,8Z,11Z,14Z,17Z)/16:2(9Z,12Z)) + Oxygen -> 2 Ferredoxin (oxidized) [2Fe-2S] + 2 H2O + 1,2-Diacyl-3-O-galactosyl-sn-glycerol(20:5(5Z,8Z,11Z,14Z,17Z)/16:3(6Z,9Z,12Z)) | chloroplast | - | 305685 | -
Delta-15 desaturase (20:5(5Z,8Z,11Z,14Z,17Z)/16:4(6Z,9Z,12Z,15Z))(MGDG sn-2) | 2 Ferredoxin (reduced) [2Fe-2S] + 2 H+ + 1,2-Diacyl-3-O-galactosyl-sn-glycerol(20:5(5Z,8Z,11Z,14Z,17Z)/16:3(6Z,9Z,12Z)) + Oxygen -> 2 Ferredoxin (oxidized) [2Fe-2S] + 2 H2O + 1,2-Diacyl-3-O-galactosyl-sn-glycerol(20:5(5Z,8Z,11Z,14Z,17Z)/16:4(6Z,9Z,12Z,15Z)) | chloroplast | - | 304228 | -
Galactolipid acylhydrolase (MGDG)(20:5(5Z,8Z,11Z,14Z,17Z)/16:4(6Z,9Z,12Z,15Z)) | 2 H2O + 1,2-Diacyl-3-O-galactosyl-sn-glycerol(20:5(5Z,8Z,11Z,14Z,17Z)/16:4(6Z,9Z,12Z,15Z)) -> 3-beta-D-Galactosyl-sn-glycerol + 2 H+ + (6Z,9Z,12Z,15Z)-hexadecatetraenoate (C16:4) + (5Z,8Z,11Z,14Z,17Z)-eicosapentaenoic acid | chloroplast | - | 312027 | -
Galactolipid acylhydrolase (MGDG)(20:5(5Z,8Z,11Z,14Z,17Z)/16:3(6Z,9Z,12Z)) | 2 H2O + 1,2-Diacyl-3-O-galactosyl-sn-glycerol(20:5(5Z,8Z,11Z,14Z,17Z)/16:3(6Z,9Z,12Z)) -> 3-beta-D-Galactosyl-sn-glycerol + 2 H+ + (6Z,9Z,12Z)-hexadecatrienoate (C16:3) + (5Z,8Z,11Z,14Z,17Z)-eicosapentaenoic acid | chloroplast | - | 312027 | -
UDP-galactose-dependent DGDG synthase(20:5(5Z,8Z,11Z,14Z,17Z)/16:2(9Z,12Z)) | 1,2-Diacyl-3-O-galactosyl-sn-glycerol(20:5(5Z,8Z,11Z,14Z,17Z)/16:2(9Z,12Z)) + UDP-alpha-D-galactose -> Digalactosyl-diacylglycerol(20:5(5Z,8Z,11Z,14Z,17Z)/16:2(9Z,12Z)) + H+ + UDP | chloroplast | - | 303718 | -
Galactolipid galactosyltransferase(20:5(5Z,8Z,11Z,14Z,17Z)/16:2(9Z,12Z)) | 1,2-Diacyl-3-O-galactosyl-sn-glycerol(20:5(5Z,8Z,11Z,14Z,17Z)/16:1(9Z)) + 1,2-Diacyl-3-O-galactosyl-sn-glycerol(20:5(5Z,8Z,11Z,14Z,17Z)/16:2(9Z,12Z)) -> 1,2-Diacyl-sn-glycerol(20:5(5Z,8Z,11Z,14Z,17Z)/16:1(9Z)) + Digalactosyl-diacylglycerol(20:5(5Z,8Z,11Z,14Z,17Z)/16:2(9Z,12Z)) | chloroplast | - | 312047 | -
Galactolipid acylhydrolase (MGDG)(20:5(5Z,8Z,11Z,14Z,17Z)/16:2(9Z,12Z)) | 2 H2O + 1,2-Diacyl-3-O-galactosyl-sn-glycerol(20:5(5Z,8Z,11Z,14Z,17Z)/16:2(9Z,12Z)) -> 3-beta-D-Galactosyl-sn-glycerol + 2 H+ + (9Z,12Z)-hexadecadienoate (C16:2) + (5Z,8Z,11Z,14Z,17Z)-eicosapentaenoic acid | chloroplast | - | 312027 | -
UDP-galactose-dependent DGDG synthase(20:5(5Z,8Z,11Z,14Z,17Z)/16:1(9Z)) | 1,2-Diacyl-3-O-galactosyl-sn-glycerol(20:5(5Z,8Z,11Z,14Z,17Z)/16:1(9Z)) + UDP-alpha-D-galactose -> Digalactosyl-diacylglycerol(20:5(5Z,8Z,11Z,14Z,17Z)/16:1(9Z)) + H+ + UDP | chloroplast | - | 303718 | -
Galactolipid galactosyltransferase(20:5(5Z,8Z,11Z,14Z,17Z)/16:1(9Z)) | 2 1,2-Diacyl-3-O-galactosyl-sn-glycerol(20:5(5Z,8Z,11Z,14Z,17Z)/16:1(9Z)) -> 1,2-Diacyl-sn-glycerol(20:5(5Z,8Z,11Z,14Z,17Z)/16:1(9Z)) + Digalactosyl-diacylglycerol(20:5(5Z,8Z,11Z,14Z,17Z)/16:1(9Z)) | chloroplast | - | 312047 | -
Galactolipid acylhydrolase (MGDG)(20:5(5Z,8Z,11Z,14Z,17Z)/16:1(9Z)) | 2 H2O + 1,2-Diacyl-3-O-galactosyl-sn-glycerol(20:5(5Z,8Z,11Z,14Z,17Z)/16:1(9Z)) -> 3-beta-D-Galactosyl-sn-glycerol + 2 H+ + (9Z)-hexadecenoate + (5Z,8Z,11Z,14Z,17Z)-eicosapentaenoic acid | chloroplast | - | 312027 | -
Glycerol-3-digalactose galactohydrolase | 3-(6-O-alpha-D-galactosyl-beta-D-Galactosyl)-sn-glycerol + H2O -> D-Galactose + 3-beta-D-Galactosyl-sn-glycerol | cytoplasm | - | 301235 | -
1-octadecanoyl-sn-glycerol-3-phosphate O-acyltransferase (16:1(9Z)) (ACP Substrate) | 1-Octadecanoyl-sn-glycerol-3-phosphate + (9Z)-hexadecenoyl-[acyl-carrier protein] -> Acyl-carrier protein + 1-octadecanoyl-2-9-hexadecenoyl-sn-glycerol-3-phosphate | chloroplast | - | 310014 | -
Monogalactosyldiacylglycerol synthase(18:0/16:1(9Z)) | 1,2-Diacyl-sn-glycerol(18:0/16:1(9Z)) + UDP-alpha-D-galactose -> H+ + 1,2-Diacyl-3-O-galactosyl-sn-glycerol(18:0/16:1(9Z)) + UDP | chloroplast | - | 304454 or 301435 or 309038 | -
Galactolipid acylhydrolase (MGDG)(18:0/16:1(9Z)) | 2 H2O + 1,2-Diacyl-3-O-galactosyl-sn-glycerol(18:0/16:1(9Z)) -> 3-beta-D-Galactosyl-sn-glycerol + 2 H+ + (9Z)-hexadecenoate + Octadecanoate (C18:0) | chloroplast | - | 312027 | -
Delta-12 desaturase (18:0/16:2(9Z,12Z))(MGDG sn-2) | 2 Ferredoxin (reduced) [2Fe-2S] + 2 H+ + 1,2-Diacyl-3-O-galactosyl-sn-glycerol(18:0/16:1(9Z)) + Oxygen -> 2 Ferredoxin (oxidized) [2Fe-2S] + 2 H2O + 1,2-Diacyl-3-O-galactosyl-sn-glycerol(18:0/16:2(9Z,12Z)) | chloroplast | - | 300552 | -
Delta-6 desaturase (18:0/16:3(6Z,9Z,12Z))(MGDG sn-2) | 2 Ferredoxin (reduced) [2Fe-2S] + 2 H+ + 1,2-Diacyl-3-O-galactosyl-sn-glycerol(18:0/16:2(9Z,12Z)) + Oxygen -> 2 Ferredoxin (oxidized) [2Fe-2S] + 2 H2O + 1,2-Diacyl-3-O-galactosyl-sn-glycerol(18:0/16:3(6Z,9Z,12Z)) | chloroplast | - | 305685 | -
Galactolipid acylhydrolase (MGDG)(18:0/16:3(6Z,9Z,12Z)) | 2 H2O + 1,2-Diacyl-3-O-galactosyl-sn-glycerol(18:0/16:3(6Z,9Z,12Z)) -> 3-beta-D-Galactosyl-sn-glycerol + 2 H+ + (6Z,9Z,12Z)-hexadecatrienoate (C16:3) + Octadecanoate (C18:0) | chloroplast | - | 312027 | -
Monogalactosyldiacylglycerol synthase(16:1(9Z)/18:1(9Z)) | 1,2-Diacyl-sn-glycerol(16:1(9Z)/18:1(9Z)) + UDP-alpha-D-galactose -> H+ + 1,2-Diacyl-3-O-galactosyl-sn-glycerol(16:1(9Z)/18:1(9Z)) + UDP | chloroplast | - | 304454 or 301435 or 309038 | -
Galactolipid acylhydrolase (MGDG)(16:1(9Z)/18:1(9Z)) | 2 H2O + 1,2-Diacyl-3-O-galactosyl-sn-glycerol(16:1(9Z)/18:1(9Z)) -> 3-beta-D-Galactosyl-sn-glycerol + 2 H+ + (9Z)-hexadecenoate + (9Z)-octadecenoic acid (C18:1) | chloroplast | - | 312027 | -

Genes: 311281, 310014, 304892, 304454, 301435, 309038, 300552, 305685, 304228, 303718, 304481, 312047, 312027, 301235

Subsystem: Galactoglycerolipid metabolism